# Cardiolipin Biosynthesis CL(16:0/i-16:0/22:0/a-25:0) (SMP0208598)

Organism: Homo sapiens
Category: Metabolite Pathway / Metabolic

## Summary
Cardiolipin (CL) is an important component of the inner mitochondrial membrane where it constitutes about 20% of the total lipid composition. It is essential for the optimal function of numerous enzymes that are involved in mitochondrial energy metabolism (Wikipedia). Cardiolipin biosynthesis occurs mainly in the mitochondria, but there also exists an alternative synthesis route for CDP-diacylglycerol that takes place in the endoplasmic reticulum. This second route may supplement this pathway. All membrane-localized enzymes are coloured dark green in the image. First, dihydroxyacetone phosphate (or glycerone phosphate) from glycolysis is used by the cytosolic enzyme glycerol-3-phosphate dehydrogenase [NAD(+)] to synthesize sn-glycerol 3-phosphate. Second, the mitochondrial outer membrane enzyme glycerol-3-phosphate acyltransferase esterifies an acyl-group to the sn-1 position of sn-glycerol 3-phosphate to form 1-acyl-sn-glycerol 3-phosphate (lysophosphatidic acid or LPA). Third, the enzyme 1-acyl-sn-glycerol-3-phosphate acyltransferase converts LPA into phosphatidic acid (PA or 1,2-diacyl-sn-glycerol 3-phosphate) by esterifying an acyl-group to the sn-2 position of the glycerol backbone. PA is then transferred to the inner mitochondrial membrane to continue cardiolipin synthesis. Fourth, magnesium-dependent phosphatidate cytidylyltransferase catalyzes the conversion of PA into CDP-diacylglycerol. Fifth, CDP-diacylglycerol--glycerol-3-phosphate 3-phosphatidyltransferase synthesizes phosphatidylglycerophosphate (PGP). Sixth, phosphatidylglycerophosphatase and protein-tyrosine phosphatase dephosphorylates PGP to form phosphatidylglycerol (PG). Last, cardiolipin synthase catalyzes the synthesis of cardiolipin by transferring a phosphatidyl group from a second CDP-diacylglycerol to PG. It requires a divalent metal cation cofactor.

## References
PMID 16678169, PMID 21173190, PMID 22409430, PMID 18238778, PMID 16460752, PMID 24549054, PMID 7772607, PMID 14702039, PMID 17974005